Urea cycle in Streptococcus pneumoniae GA41301
Subsystem of AGORA2 Streptococcus pneumoniae GA41301, a genome-scale metabolic model of Streptococcus pneumoniae GA41301, version 2.01. It holds 4 reactions and 2 genes.

- L-Glutamate 5-semialdehyde -> 1-Pyrroline-5-carboxylate + H2O + H+ in the cytosol. L-Glutamate 5-Semialdehyde Dehydratase (Spontaneous), no gene assigned. Rhea 28237; KEGG R03314; MetaNetX MNXR99897.
- Carbamoyl phosphate + Ornithine <-> L-citrulline + H+ + phosphate in the cytosol. ornithine carbamoyltransferase (EC 2.1.3.3), encoded by 760809.3.2210_21.peg. MetaNetX MNXR51003.
- H+ + Ornithine -> CO2 + Putrescine in the cytosol. Ornithine Decarboxylase (EC 4.1.1.17), no gene assigned. Rhea 22967; KEGG R00670; MetaNetX MNXR102209.
- S-Adenosylmethioninamine + Putrescine -> 5-Methylthioadenosine + H+ + Spermidine in the cytosol. Spermidine Synthase (EC 2.5.1.16), encoded by SPAR68_RS08035. KEGG R01920; MetaNetX MNXR95860.